Glyoxylate and dicarboxylate metabolism in Saccharomyces cerevisiae S288C
Subsystem of Model Exported from COBRA Toolbox (hongzhonglu/yeast_GEM_multi_omics_analysis), a genome-scale metabolic model of Saccharomyces cerevisiae S288C. It holds 6 reactions and 2 genes.

1. catalase (r_0255)
   2 hydrogen peroxide -> 2 H2O + oxygen  (cytoplasm)
   Genes: CTT1
   Note: KEGG ID curated (PR #220)

2. oxalate:CoA ligase (AMP-forming) (r_4164)
   ATP + coenzyme A + Oxalate <-> AMP + diphosphate + Oxalyl-CoA  (cytoplasm)
   Genes: PCS60
   Note: added after new annotation (PR #142)

3. 2-phosphoglycolate phosphohydrolase (r_4350)
   H2O + 2-phosphoglycolate -> phosphate + glycolate  (cytoplasm)

4. 3-oxalomalate glyoxylate-lyase (oxaloacetate-forming) (r_4410)
   3-oxalomalate(3-) <-> glyoxylate + oxaloacetate  (cytoplasm)

5. seed:rxn00681 (r_4571)
   coenzyme A + H+ + 2-hydroxyglutarate <-> glyoxylate + H2O + propionyl-CoA  (cytoplasm)
   Note: metabolites observed in metabolomics data (PR #156) | model.S(400,3932) curated (PR #222) | model.S(601,3932) curated (PR #222) | model.S(610,3932) curated (PR #222)

6. malate/beta-methylmalate synthase (r_4582)
   glyoxylate + H2O + propionyl-CoA -> coenzyme A + H+ + (2R,3S)-3-methylmalate  (cytoplasm)
   Note: metabolites observed in metabolomics data (PR #156)

Genes: CTT1, PCS60